One subsystem of AGORA2 Escherichia coli 5905, a genome-scale metabolic model of Escherichia coli 5905, version 2.01: 35 reactions and 69 genes.

1. S-(2-Hydroxyacyl)glutathione hydrolase
   H2O + S-(2-Hydroxyacyl)glutathione <=> 2-Hydroxy carboxylate + Reduced glutathione  (cytosol)
   Genes: WP_000286494.1

2. Lactoylglutathione Lyase, EC 4.4.1.5
   Reduced glutathione + methylglyoxal => (R)-S-lactoylglutathionate(1-)  (cytosol)
   Genes: WP_001237796.1 or BE22_RS13550

3. Hydroxyacylglutathione Hydrolase, EC 3.1.2.6
   H2O + (R)-S-lactoylglutathionate(1-) => Reduced glutathione + H+ + D-lactate  (cytosol)
   Genes: (WP_001052716.1 or BE22_RS23280) or WP_000286494.1

4. D-Lactate dehydrogenase irreversible, EC 1.1.2.4, 1.1.2.5
   2 Ferricytochrome c + D-lactate => 2 Ferrocytochrome C + 2 H+ + Pyruvate  (cytosol)
   Genes: BE22_RS10520 or BE22_RS15570 or WP_000097369.1

5. 2-aceto-2-hydroxybutanoate synthase, EC 2.2.1.6
   2-Oxobutanoate + H+ + Pyruvate => (S)-2-Aceto-2-hydroxybutanoate + CO2  (cytosol)
   Genes: WP_000168421.1 or WP_000751611.1

6. 4-hydroxy-2-oxohexanoate pyruvate-lyase (propanal-forming)
   Propanal + Pyruvate <=> 4-Hydroxy-2-oxohexanoate  (cytosol)
   Genes: WP_001013523.1 or BE22_RS22180

7. D-Lactate Dehydrogenase, EC 1.1.1.28
   D-lactate + NAD+ <=> H+ + NADH + Pyruvate  (cytosol)
   Genes: (BE22_RS15570 or WP_000097369.1 or BE22_RS10520) or (BE22_RS10520 or WP_000097369.1 or BE22_RS15570)

8. pyruvate formate lyase, EC 2.3.1.54
   CoA + Pyruvate => Acetyl-CoA + Formate  (cytosol)
   Genes: (BE22_RS05410 or BE22_RS01290 or BE22_RS19695) or (BE22_RS01285 or BE22_RS19690 or BE22_RS19285)

9. acetaldehyde dehydrogenase (acetylating), EC 1.2.1.10
   Acetaldehyde + CoA + NAD+ <=> Acetyl-CoA + H+ + NADH  (cytosol)
   Genes: BE22_RS08925 or WP_000044300.1 or BE22_RS16640

10. Acetyl-CoA:carbon-dioxide ligase (ADP-forming), EC 6.4.1.2
   Acetyl-CoA + Carboxybiotin-carboxyl-carrier protein => Holocarboxylase (biotin covalent bound to Lys residue of apoC) + Malonyl-CoA  (cytosol)
   Genes: BE22_RS09625 and BE22_RS23410

11. Pyruvate-flavodoxin oxidoreductase (EC 1.2.7.-), EC 1.2.7.1
   Acetyl-CoA + CO2 + Reduced ferredoxin <=> CoA + Oxidized ferredoxin + H+ + Pyruvate  (cytosol)
   Genes: BE22_RS15580

12. pyruvate oxidase, EC 1.2.2.2
   H2O + Pyruvate + Ubiquinone-8 => Acetate + CO2 + Ubiquinol-8  (cytosol)
   Genes: BE22_RS19430

13. acetate kinase, EC 2.7.2.1
   Acetate + ATP <=> Acetyl phosphate + ADP  (cytosol)
   Genes: (BE22_RS05405 or WP_000095707.1 or BE22_RS09725) or BE22_RS05405

14. acylphosphatase (2), EC 3.6.1.7
   Acetyl phosphate + H2O => Acetate + H+ + phosphate  (cytosol)
   Genes: BE22_RS18960

15. Pyrophosphate:acetate phosphotransferase
   Acetate + Diphosphate => Acetyl phosphate + phosphate  (cytosol)
   Genes: WP_000661635.1 or WP_000855396.1 or BE22_RS22350 or WP_000038002.1 or BE22_RS21330

16. phosphotransacetylase, EC 2.3.1.8
   Acetyl-CoA + phosphate <=> Acetyl phosphate + CoA  (cytosol)
   Genes: BE22_RS09720 or WP_000086713.1 or WP_000582946.1

17. pyruvate oxidase, EC 1.2.3.3
   H+ + O2 + phosphate + Pyruvate => Acetyl phosphate + CO2 + Hydrogen peroxide  (cytosol)
   Genes: WP_000815358.1

18. Formate-hydrogen lyase, EC 1.2.1.2, 1.12.1.2
   Formate + H+ => CO2 + Hydrogen  (cytosol)

19. D-lactate dehydrogenase, EC 1.1.2.4
   D-lactate + Ubiquinone-8 => Pyruvate + Ubiquinol-8  (cytosol)
   Genes: BE22_RS15570 or WP_000097369.1 or BE22_RS10520

20. aldehyde dehydrogenase (aminoacetaldehyde, nad[c]), EC 1.2.1.3
   Aminoacetaldehyde + H2O + NAD+ <=> Glycine + 2 H+ + NADH  (cytosol)
   Genes: WP_000153502.1 or WP_000115947.1 or WP_001075659.1 or WP_001359414.1

21. (R)-Acetoin racemase
   (R)-Acetoin <=> (S)-Acetoin  (cytosol)
   Genes: BE22_RS04240 or WP_000816280.1

22. 2-Oxogluterate synthase, EC 1.2.4.2, 1.8.1.4, 2.3.1.61
   CO2 + NADH + Succinyl-CoA => 2-Oxoglutarate + CoA + NAD+  (cytosol)
   Genes: BE22_RS20450 or BE22_RS20445

23. alcohol dehydrogenase (glycerol), EC 1.1.1.1
   D-Glyceraldehyde + H+ + NADH <=> Glycerol + NAD+  (cytosol)
   Genes: (WP_000700787.1 or BE22_RS15200 or WP_001359670.1 or BE22_RS24840 or BE22_RS16640 or BE22_RS03055 or BE22_RS22315) or WP_001186359.1

24. Alcohol Dehydrogenase (L-Lactaldehyde), EC 1.1.1.21, 1.1.1.6
   (S)-lactaldehyde + NAD+ => H+ + methylglyoxal + NADH  (cytosol)
   Genes: WP_001186359.1

25. Lactaldehyde Dehydrogenase, EC 1.2.1.22
   H2O + (S)-lactaldehyde + NAD+ => 2 H+ + L-lactate + NADH  (cytosol)
   Genes: BE22_RS03065 or BE22_RS15495

26. S lactate acetaldehyde lyase formate forming
   L-lactate => Acetaldehyde + Formate  (cytosol)
   Genes: BE22_RS24400

27. L-Lactate dehydrogenase, irreversible
   2 Ferricytochrome c + L-lactate => 2 Ferrocytochrome C + 2 H+ + Pyruvate  (cytosol)
   Genes: BE22_RS02965

28. L-Lactate dehydrogenase (ubiquinone), EC 1.1.2.3
   L-lactate + Ubiquinone-8 => Pyruvate + Ubiquinol-8  (cytosol)
   Genes: BE22_RS02965

29. L-Lactate dehydrogenase (menaquinone), EC 1.1.2.3
   L-lactate + Menaquinone 8 => Menaquinol 8 + Pyruvate  (cytosol)
   Genes: BE22_RS02965

30. Lactaldehyde reductase (glycolaldehyde)
   glycolaldehyde + H+ + NADH <=> 1,2-Ethanediol + NAD+  (cytosol)
   Genes: BE22_RS07250 or WP_000013588.1

31. Malic Enzyme (NADP), EC 1.1.1.40
   L-malate + NADP+ => CO2 + NADPH + Pyruvate  (cytosol)
   Genes: BE22_RS08885

32. Dihydroxyacetone phosphotransferase, EC 2.7.1.121
   glycerone + Phosphoenolpyruvate => Dihydroxyacetone phosphate + Pyruvate  (cytosol)
   Genes: BE22_RS16850 or BE22_RS16850 or BE22_RS16850 or BE22_RS16845 or BE22_RS16850 or BE22_RS16840

33. Methylglyoxal Synthase, EC 4.2.3.3
   Dihydroxyacetone phosphate => methylglyoxal + phosphate  (cytosol)
   Genes: BE22_RS18990 or WP_000424181.1

34. phosphoenolpyruvate carboxylase, EC 4.1.1.31
   CO2 + H2O + Phosphoenolpyruvate => H+ + Oxaloacetate + phosphate  (cytosol)
   Genes: WP_001005582.1 or BE22_RS01265

35. Pyrophosphate:oxaloacetate carboxy-lyase (transphosphorylating)
   Oxaloacetate + Diphosphate => CO2 + Phosphoenolpyruvate + phosphate  (cytosol)
   Genes: BE22_RS06620 or WP_000122080.1

Genes: WP_000286494.1, WP_000153502.1, WP_000115947.1, WP_001075659.1, WP_001359414.1, BE22_RS08925, WP_000044300.1, BE22_RS16640, BE22_RS09625, BE22_RS23410, WP_000168421.1, WP_000751611.1, BE22_RS05405, WP_000095707.1, BE22_RS09725, BE22_RS04240, WP_000816280.1, BE22_RS18960, BE22_RS20450, BE22_RS20445, WP_000700787.1, BE22_RS15200, WP_001359670.1, BE22_RS24840, BE22_RS03055, BE22_RS22315, WP_001186359.1, BE22_RS16850, BE22_RS16845, BE22_RS16840, BE22_RS10520, BE22_RS15570, WP_000097369.1, WP_001052716.1, BE22_RS23280, WP_001013523.1, BE22_RS22180, BE22_RS24400, BE22_RS03065, BE22_RS15495, BE22_RS07250, WP_000013588.1, WP_001237796.1, BE22_RS13550, BE22_RS02965, BE22_RS08885, BE22_RS18990, WP_000424181.1, BE22_RS05410, BE22_RS01290, BE22_RS19695, BE22_RS01285, BE22_RS19690, BE22_RS19285, BE22_RS15580, BE22_RS19430, WP_001005582.1, BE22_RS01265, WP_000661635.1, WP_000855396.1, BE22_RS22350, WP_000038002.1, BE22_RS21330, BE22_RS06620, WP_000122080.1, BE22_RS09720, WP_000086713.1, WP_000582946.1, WP_000815358.1

Subsystem: Pyruvate metabolism